One subsystem of filtered-Reactions.tbl (DriesClose/Validation-PaRMMoSaHN), a genome-scale metabolic model of an organism or community that the file does not name: 57 reactions and 2 genes.

1. 2,5-dioxopentanoate:NADP+ 5-oxidoreductase, EC 1.2.1.3, 1.1.1.70
   H2O + NADP + 2,5-Dioxopentanoate <=> 2 H+ + 2-Oxoglutarate + NADPH  (cytosol)
   Genes: KMAKEL_18435 or KMAKEL_18440

2. Acetaldehyde:NAD+ oxidoreductase, EC 1.2.1.3, 1.1.1.70
   H2O + NAD + Acetaldehyde => 2 H+ + NADH + Acetate  (cytosol)
   Genes: KMAKEL_18435 or KMAKEL_18440

3. 3-aminopropanal:NAD+ oxidoreductase, EC 1.2.1.3, 1.1.1.70
   2 H+ + NADH + beta-Alanine <=> H2O + NAD + 3-Aminopropanal  (cytosol)
   Genes: KMAKEL_18435 or KMAKEL_18440

4. Butanoate:CoA ligase (AMP-forming), EC 6.2.1.3
   ATP + CoA + Butyrate => H+ + AMP + PPi + Butyryl-CoA  (cytosol)

5. Palmitate:CoA ligase (AMP-forming), EC 6.2.1.3
   ATP + CoA + Palmitate => H+ + AMP + PPi + Palmitoyl-CoA  (cytosol)

6. D-Glyceraldehyde:NAD+ oxidoreductase, EC 1.2.1.3, 1.1.1.70
   H2O + NAD + D-Glyceraldehyde => 2 H+ + NADH + Glycerate  (cytosol)
   Genes: KMAKEL_18435 or KMAKEL_18440

7. 4-Aminobutyraldehyde:NAD+ oxidoreductase, EC 1.2.1.3, 1.1.1.70
   H2O + NADP + 4-Aminobutanal => 2 H+ + NADPH + GABA  (cytosol)
   Genes: KMAKEL_18435 or KMAKEL_18440

8. 4-aminobutanal:NAD+ 1-oxidoreductase, EC 1.2.1.3, 1.1.1.70
   H2O + NAD + 4-Aminobutanal => 2 H+ + NADH + GABA  (cytosol)
   Genes: KMAKEL_18435 or KMAKEL_18440

9. Indole-3-acetaldehyde:NAD+ oxidoreductase, EC 1.2.1.3, 1.1.1.70
   H2O + NAD + Indoleacetaldehyde <=> 2 H+ + NADH + Indoleacetate  (cytosol)
   Genes: KMAKEL_18435 or KMAKEL_18440

10. 2-Propyn-1-al:NAD+ oxidoreductase, EC 1.2.1.3, 1.1.1.70
   H2O + NAD + 2-Propyn-1-al <=> 2 H+ + NADH + Propynoate  (cytosol)
   Genes: KMAKEL_18435 or KMAKEL_18440

11. D-Glucuronolactone:NAD+ oxidoreductase, EC 1.2.1.3, 1.1.1.70
   2 H2O + NAD + Glucurone => 3 H+ + NADH + D-Glucarate  (cytosol)
   Genes: KMAKEL_18435 or KMAKEL_18440

12. 4-Trimethylammoniobutanal:NAD+ 1-oxidoreductase, EC 1.2.1.3, 1.1.1.70
   H2O + NAD + 4-Trimethylammoniobutanal <=> 2 H+ + NADH + gamma-butyrobetaine  (cytosol)
   Genes: KMAKEL_18435 or KMAKEL_18440

13. 3,4-Dihydroxyphenylacetaldehyde:NAD+ oxidoreductase, EC 1.2.1.3, 1.1.1.70
   H2O + NAD + Protocatechuatealdehyde <=> 2 H+ + NADH + Homoprotocatechuate  (cytosol)
   Genes: KMAKEL_18435 or KMAKEL_18440

14. (S)-Methylmalonate semialdehyde:NAD+ oxidoreductase, EC 1.2.1.3, 1.1.1.70
   H2O + NAD + 3-Oxo-2-methylpropanoate <=> 2 H+ + NADH + Methylmalonate  (cytosol)
   Genes: KMAKEL_18435 or KMAKEL_18440

15. Imidazole acetaldehyde:NAD+ oxidoreductase, EC 1.2.1.3, 1.1.1.70
   H2O + NAD + Imidazole acetaldehyde <=> 2 H+ + NADH + 4-Imidazoleacetate  (cytosol)
   Genes: KMAKEL_18435 or KMAKEL_18440

16. 3alpha,7alpha-Dihydroxy-5beta-cholestan-26-al:NAD+ oxidoreductase, EC 1.2.1.3, 1.1.1.70
   H2O + NAD + 3alpha,7alpha-Dihydroxy-5beta-cholestan-26-al <=> 2 H+ + NADH + 3alpha,7alpha-Dihydroxy-5beta-cholestanate  (cytosol)
   Genes: KMAKEL_18435 or KMAKEL_18440

17. 3,4-Dihydroxymandelaldehyde:NAD+ oxidoreductase, EC 1.2.1.3, 1.1.1.70
   H2O + NAD + 3,4-Dihydroxymandelaldehyde <=> 2 H+ + NADH + Dihydroxymandelic acid  (cytosol)
   Genes: KMAKEL_18435 or KMAKEL_18440

18. 3-Methoxy-4-hydroxyphenylglycolaldehyde:NAD+ oxidoreductase, EC 1.2.1.3, 1.1.1.70
   H2O + NAD + 3-Methoxy-4-hydroxyphenylglycolaldehyde <=> 2 H+ + NADH + Vanillylmandelic acid  (cytosol)
   Genes: KMAKEL_18435 or KMAKEL_18440

19. 5-Hydroxyindoleacetaldehyde:NAD+ oxidoreductase, EC 1.2.1.3, 1.1.1.70
   H2O + NAD + 5-Hydroxyindoleacetaldehyde <=> 2 H+ + NADH + 5-Hydroxyindoleacetate  (cytosol)
   Genes: KMAKEL_18435 or KMAKEL_18440

20. N4-Acetylaminobutanal:NAD+ oxidoreductase, EC 1.2.1.3, 1.1.1.70
   H2O + NAD + N4-Acetylaminobutanal <=> 2 H+ + NADH + 4-Acetamidobutanoate  (cytosol)
   Genes: KMAKEL_18435 or KMAKEL_18440

21. Chloroacetaldehyde:NAD+ oxidoreductase, EC 1.2.1.3, 1.1.1.70
   H2O + NAD + 2-Chloroethanal <=> 2 H+ + NADH + Chloroacetic acid  (cytosol)
   Genes: KMAKEL_18435 or KMAKEL_18440

22. Aldehyde:NAD+ oxidoreductase, EC 1.2.1.3, 1.1.1.70
   H2O + NAD + Perillaldehyde <=> 2 H+ + NADH + Perillic acid  (cytosol)
   Genes: KMAKEL_18435 or KMAKEL_18440

23. FACOAL140(ISO), EC 6.2.1.3
   ATP + CoA + fa1 => AMP + PPi + fa1coa  (cytosol)

24. FACOAL150(anteiso), EC 6.2.1.3
   ATP + CoA + fa4 => AMP + PPi + fa4coa  (cytosol)

25. FACOAL150(ISO), EC 6.2.1.3
   ATP + CoA + fa3 => AMP + PPi + fa3coa  (cytosol)

26. FACOAL160(ISO), EC 6.2.1.3
   ATP + CoA + fa6 => AMP + PPi + fa6coa  (cytosol)

27. FACOAL170(anteiso), EC 6.2.1.3
   ATP + CoA + fa12 => AMP + PPi + fa12coa  (cytosol)

28. FACOAL170(ISO), EC 6.2.1.3
   ATP + CoA + fa11 => AMP + PPi + fa11coa  (cytosol)

29. acyl-coenzyme A ligase, EC 6.2.1.3
   ATP + CoA + Myristic acid => H+ + AMP + PPi + Myristoyl-CoA  (cytosol)

30. fatty-acid-CoA ligase (decanoate transport via vectoral Co-A coupling), EC 6.2.1.3
   ATP [cytosol] + CoA [cytosol] + H+ [extracellular space] + Decanoate [extracellular space] => 2 H+ [cytosol] + AMP [cytosol] + PPi [cytosol] + Decanoyl-CoA [cytosol]

31. fatty-acid-CoA ligase (dodecanoate transport via vectoral Co-A coupling), EC 6.2.1.3
   ATP [cytosol] + CoA [cytosol] + H+ [extracellular space] + ddca [extracellular space] => 2 H+ [cytosol] + AMP [cytosol] + PPi [cytosol] + Lauroyl-CoA [cytosol]

32. fatty-acid-CoA ligase (tetradecanoate transport via vectoral Co-A coupling), EC 6.2.1.3
   ATP [cytosol] + CoA [cytosol] + H+ [extracellular space] + Myristic acid [extracellular space] => 2 H+ [cytosol] + AMP [cytosol] + PPi [cytosol] + Myristoyl-CoA [cytosol]

33. fatty-acid-CoA ligase (tetradecenoate transport via vectoral Co-A coupling), EC 6.2.1.3
   ATP [cytosol] + CoA [cytosol] + H+ [extracellular space] + tetradecenoate [extracellular space] => H+ [cytosol] + AMP [cytosol] + PPi [cytosol] + Tetradecenoyl-CoA [cytosol]

34. fatty-acid-CoA ligase (hexadecanoate transport via vectoral Co-A coupling), EC 6.2.1.3
   ATP [cytosol] + CoA [cytosol] + H+ [extracellular space] + Palmitate [extracellular space] => 2 H+ [cytosol] + AMP [cytosol] + PPi [cytosol] + Palmitoyl-CoA [cytosol]

35. fatty-acid-CoA ligase (hexadecenoate transport via vectoral Co-A coupling), EC 6.2.1.3
   ATP [cytosol] + CoA [cytosol] + H+ [extracellular space] + hexadecenoate [extracellular space] => H+ [cytosol] + AMP [cytosol] + PPi [cytosol] + Hexadecenoyl-CoA [cytosol]

36. fatty-acid-CoA ligase (octadecanoate transport via vectoral Co-A coupling), EC 6.2.1.3
   ATP [cytosol] + CoA [cytosol] + H+ [extracellular space] + ocdca [extracellular space] => 2 H+ [cytosol] + AMP [cytosol] + PPi [cytosol] + strcoa [cytosol]

37. fatty-acid-CoA ligase (octadecenoate transport via vectoral Co-A coupling), EC 6.2.1.3
   ATP [cytosol] + CoA [cytosol] + H+ [extracellular space] + octadecenoate [extracellular space] => H+ [cytosol] + AMP [cytosol] + PPi [cytosol] + Octadecenoyl-CoA [cytosol]

38. fatty-acid-CoA ligase (hexanoate transport via vectoral Co-A coupling), EC 6.2.1.3
   ATP [cytosol] + CoA [cytosol] + H+ [extracellular space] + Hexanoate [extracellular space] => 2 H+ [cytosol] + AMP [cytosol] + PPi [cytosol] + Hexanoyl-CoA [cytosol]

39. fatty-acid-CoA ligase (octanoate transport via vectoral Co-A coupling), EC 6.2.1.3
   ATP [cytosol] + CoA [cytosol] + H+ [extracellular space] + octanoate [extracellular space] => 2 H+ [cytosol] + AMP [cytosol] + PPi [cytosol] + Octanoyl-CoA [cytosol]

40. fatty-acid--CoA ligase (octadecynoate), EC 6.2.1.3
   ATP + CoA + octadecynoate => AMP + PPi + Octadecynoyl-CoA  (cytosol)

41. acyl-coenzyme A ligase, EC 6.2.1.3
   ATP + CoA + ocdca => H+ + AMP + PPi + strcoa  (cytosol)

42. acyl-coenzyme A ligase, EC 6.2.1.3
   ATP + CoA + ddca => H+ + AMP + PPi + Lauroyl-CoA  (cytosol)

43. fatty-acid--CoA ligase (decanoate), peroxisomal, EC 6.2.1.3
   ATP + CoA + Decanoate => H+ + AMP + PPi + Decanoyl-CoA  (cytosol)

44. 1-octanal dehydrogenase (NAD+), EC 1.2.1.3, 1.1.1.70
   H2O + NAD + octanal <=> 2 H+ + NADH + octanoate  (cytosol)
   Genes: KMAKEL_18435 or KMAKEL_18440

45. octanoyl-CoA ligase, EC 6.2.1.3
   ATP + CoA + octanoate => H+ + AMP + PPi + Octanoyl-CoA  (cytosol)

46. fatty-acid--CoA ligase (Iso-C16:1), EC 6.2.1.3
   ATP + CoA + Fatty acid (Iso-C16:1) <=> H+ + AMP + PPi + Iso-C16:1 CoA  (cytosol)

47. fatty-acid--CoA ligase (anteiso-C17:1), EC 6.2.1.3
   ATP + CoA + Fatty acid (Anteiso-C17:1) <=> H+ + AMP + PPi + Anteiso-C17:1 CoA  (cytosol)

48. fatty-acid--CoA ligase (Iso-C17:1), EC 6.2.1.3
   ATP + CoA + Fatty acid (Iso-C17:1) <=> H+ + AMP + PPi + Iso-C17:1 CoA  (cytosol)

49. fatty-acid--CoA ligase (Iso-C14:0), EC 6.2.1.3
   ATP + CoA + fa1 => AMP + PPi + Iso-C14:0 CoA  (cytosol)

50. fatty-acid--CoA ligase (anteiso-C15:0), EC 6.2.1.3
   ATP + CoA + fa4 => AMP + PPi + Anteiso-C15:0 CoA  (cytosol)

51. fatty-acid--CoA ligase (Iso-C15:0), EC 6.2.1.3
   ATP + CoA + fa3 => AMP + PPi + Iso-C15:0 CoA  (cytosol)

52. fatty-acid--CoA ligase (Iso-C16:0), EC 6.2.1.3
   ATP + CoA + fa6 => AMP + PPi + Iso-C16:0 CoA  (cytosol)

53. fatty-acid--CoA ligase (Iso-C17:0), EC 6.2.1.3
   ATP + CoA + fa11 => AMP + PPi + Iso-C17:0 CoA  (cytosol)

54. acyl coa transferase (c18:1(c9)), EC 6.2.1.3
   ATP + CoA + Oleate => H+ + AMP + PPi + cis-octadec-9-enoyl-coa  (cytosol)

55. aldehyde dehydrogenase, putative / antiquitin, putative, EC 1.2.1.3, 1.1.1.70
   H2O + NADP + Acetaldehyde => 2 H+ + NADPH + Acetate  (cytosol)
   Genes: KMAKEL_18435 or KMAKEL_18440

56. 3-Butyn-1-al:NAD+ oxidoreductase, EC 1.2.1.3, 1.1.1.70
   H2O + NAD + 3-Butyn-1-al <=> 2 H+ + NADH + 3-Butynoate  (cytosol)
   Genes: KMAKEL_18435 or KMAKEL_18440

57. ALDEHYDE DEHYDROGENASE, EC 1.2.1.3, 1.1.1.70
   H2O + NAD + 2-Oxopropanal => Pyruvate + 2 H+ + NADH  (cytosol)
   Genes: KMAKEL_18435 or KMAKEL_18440

Subsystem: ceramide and sphingolipid recycling and degradation (yeast)